940296.3 (emmamglass/PATHGENN): Purine metabolism
Organism: Neisseria gonorrhoeae TCDC-NG08107
64 reactions and 60 genes.
The model file names no subsystems; reactions are grouped by the subsystem or pathway that their identifiers have in BiGG, VMH, KEGG or MetaCyc, so a group may be only a fragment of its pathway.
Gene identifiers with a prefix, such as ngo:NGO0263, appear to be sequence matches in KEGG and can belong to other species.

- L-Glutamine + PRPP + H2O => PPi + L-Glutamate + 5-Phosphoribosylamine + H+ in the cytosol. Glutamine Ribosylpyrophosphate 5-Phosphate Amidotransferase (EC 2.4.2.14), encoded by ngo:NGO0263 or metc:MTCT_0573.
- ATP + Glycine + 5-Phosphoribosylamine => ADP + Phosphate + GAR + H+ in the cytosol. Phosphoribosylglycinamide Synthetase (EC 6.3.4.13), encoded by ngk:NGK_2312.
- 10-Formyltetrahydrofolate + GAR <=> H+ + Tetrahydrofolate + N-Formyl-GAR in the cytosol. Phosphoribosylglycinamide Formyltransferase (EC 2.1.2.2), encoded by ngk:NGK_0286.
- 10-Formyltetrahydrofolate + AICAR <=> FAICAR + Tetrahydrofolate in the cytosol. 10-Formyltetrahydrofolate:5'-phosphoribosyl-5-amino-4- (EC 2.1.2.3), encoded by ngk:NGK_1731.
- FAICAR => H2O + IMP in the cytosol. IMP 1,2-hydrolase (decyclizing) (EC 2.1.2.3, 3.5.4.10), encoded by ngk:NGK_1731.
- IMP + H2O <=> Inosine + Phosphate in the cytosol. 5'-AMP nucleotidase (EC 3.1.3.5, 3.1.3.99), encoded by vpn:A21D_00711 or hip:CGSHiEE_04680 or pib:BBD41_29180 or ngk:NGK_0724 or bana:BARAN1_0251.
- GTP + L-Aspartate + IMP => Phosphate + GDP + 2 H+ + Adenylosuccinate in the cytosol. ADENYLOSUCCINATE-SYNTHASE-RXN (EC 6.3.4.4), encoded by ngo:NGO0398.
- Adenylosuccinate <=> AMP + Fumarate in the cytosol. 6-N-(1,2-dicarboxyethyl)AMP AMP-lyase (EC 4.3.2.2), encoded by bhm:D558_2621 or ngk:NGK_2109.
- SAICAR <=> Fumarate + AICAR in the cytosol. 6-N-(1,2-Dicarboxyethyl)Amp Amp-Lyase (EC 4.3.2.2), encoded by bhm:D558_2621 or ngk:NGK_2109.
- H2O + NAD + IMP <=> NADH + H+ + XMP in the cytosol. IMP dehydrogenase (EC 1.1.1.205), encoded by ngk:NGK_1012.
- XMP + H2O => Xanthosine + Phosphate in the cytosol. Xanthosine 5'-Phosphate Phosphohydrolase (EC 3.1.3.5), encoded by vpn:A21D_00711 or hip:CGSHiEE_04680 or pib:BBD41_29180 or ngk:NGK_0724 or bana:BARAN1_0251.
- ATP + NH3 + XMP => PPi + AMP + 3 H+ + GMP in the cytosol. Gmp Synthetase (EC 6.3.4.1, 6.3.5.2), encoded by ngk:NGK_2643.
- GMP + H2O <=> Phosphate + Guanosine in the cytosol. 5'-AMP nucleotidase (EC 3.1.3.5), encoded by vpn:A21D_00711 or hip:CGSHiEE_04680 or pib:BBD41_29180 or ngk:NGK_0724 or bana:BARAN1_0251.
- ATP + H+ + GMP <=> ADP + GDP in the cytosol. Guanylate Kinase (EC 2.7.4.8), encoded by pje:CRM71_01200 or btg:BTB_502p06140 or ngk:NGK_1531.
- H2O + ATP + L-Glutamine + XMP => PPi + AMP + L-Glutamate + 3 H+ + GMP in the cytosol. GMP synthase (EC 6.3.5.2), encoded by ngk:NGK_2643.
- H2O + ATP + L-Glutamine + N-Formyl-GAR => 5'-Phosphoribosylformylglycinamidine + ADP + Phosphate + L-Glutamate + H+ in the cytosol. Phosphoribosylformylglycinamidine Synthase (EC 6.3.5.3), encoded by ngo:NGO1183.
- ATP + 5'-Phosphoribosylformylglycinamidine <=> ADP + Phosphate + H+ + AIR in the cytosol. Phosphoribosylformylglycinamidine Cyclo-Ligase (EC 6.3.3.1), encoded by ngk:NGK_1406.
- H2CO3 + AIR + ATP => 5-phosphoribosyl-5-carboxyaminoimidazole + ADP + Phosphate + 2 H+ in the cytosol. 5-Amino-1-(5-Phospho-D-Ribosyl)Imidazole:Carbon-Dioxide Ligase (Adp-Forming) (EC 6.3.4.18), encoded by ngo:NGO0875.
- APS + PPi => Sulfate + ATP in the cytosol. Sulfate Adenylyltransferase (EC 2.7.7.4), encoded by taz:TREAZ_1731 or pmob:HG718_01310 or maqu:Maq22A_c18930 or ngk:NGK_1004 or sen:SACE_1473 or rpa:RPA0753 or mee:DA075_27050 or sno:Snov_3279 or brk:CWS35_01960.
- ATP + APS <=> 3-phosphoadenylylsulfate + ADP + H+ in the cytosol. Adenylylsulfate Kinase (EC 2.7.1.25), encoded by taz:TREAZ_1731 or pmob:HG718_01310 or rpa:RPA0753 or sno:Snov_3279 or brk:CWS35_01960.
- 2',3'-Cyclic GMP + H2O <=> Gp + H+ in the cytosol. 2',3'-Cyclic GMP 3'-nucleotidohydrolase (EC 3.1.4.16), encoded by vpn:A21D_00711.
- H2O + Gp => Guanosine + Phosphate in the cytosol. 3'-nucleotidase (GMP) (EC 3.1.3.6), encoded by vpn:A21D_00711.
- 2',3'-Cyclic AMP + H2O <=> 3'-AMP + H+ in the cytosol. 2',3'-Cyclic AMP 3'-nucleotidohydrolase (EC 3.1.4.16), encoded by vpn:A21D_00711.
- H2O + 3'-AMP => Phosphate + Adenosine in the cytosol. 3'-Adenosine monophosphate phosphohydrolase (EC 3.1.3.6), encoded by vpn:A21D_00711.
- H2O + AMP => Adenosine + Phosphate in the cytosol. 5'-Nucleotidase (EC 3.1.3.5), encoded by vpn:A21D_00711 or hip:CGSHiEE_04680 or pib:BBD41_29180 or ngk:NGK_0724 or bana:BARAN1_0251.
- dAMP + H2O => Deoxyadenosine + Phosphate in the cytosol. 2'-Deoxyadenosine 5'-monophosphate phosphohydrolase (EC 3.1.3.5), encoded by vpn:A21D_00711 or hip:CGSHiEE_04680 or pib:BBD41_29180 or ngk:NGK_0724 or bana:BARAN1_0251.
- Guanine + PRPP => PPi + H+ + GMP in the cytosol. Diphosphate 5-Phospho-Alpha-D-Ribosyltransferase (EC 2.4.2.22, 2.4.2.7, 2.4.2.8), encoded by nla:NLA_2780 or smd:Smed_1386 or nmn:NMCC_1572.
- XAN + PRPP => PPi + H+ + XMP in the cytosol. Xmp:Pyrophosphate Phosphoribosyltransferase (EC 2.4.2.22, 2.4.2.8), encoded by nla:NLA_2780 or smd:Smed_1386.
- GDP + trdrd <=> dGDP + H2O + trdox in the cytosol. 2'-Deoxyguanosine 5'-diphosphate:oxidized-thioredoxin (EC 1.17.4.1), encoded by ngk:NGK_1302 or ngo:NGO0615.
- ATP + dGDP <=> dGTP + ADP in the cytosol. Dgdp Phosphotransferase (EC 2.7.4.6), encoded by ngo:NGO0597.
- H2O + dGTP => PPi + 2 H+ + dGMP in the cytosol. 2'-Deoxyguanosine 5'-triphosphate diphosphohydrolase (EC 3.6.1.-, 3.6.1.19), encoded by ngk:NGK_0356 or gct:GC56T3_0826.
- dGMP + H2O => Deoxyguanosine + Phosphate in the cytosol. 2'-Deoxyguanosine 5'-monophosphate phosphohydrolase (EC 3.1.3.5), encoded by vpn:A21D_00711 or hip:CGSHiEE_04680 or pib:BBD41_29180 or ngk:NGK_0724 or bana:BARAN1_0251.
- ATP + H+ + dGMP <=> ADP + dGDP in the cytosol. Dgmp Phosphotransferase (EC 2.7.4.12, 2.7.4.8), encoded by pje:CRM71_01200 or btg:BTB_502p06140 or ngk:NGK_1531.
- Phosphoenolpyruvate + H+ + dGDP <=> Pyruvate + dGTP in the cytosol. dATP:pyruvate O2-phosphotransferase (EC 2.7.1.40), encoded by ngo:NGO1881.
- GDP + Phosphoenolpyruvate + H+ <=> Pyruvate + GTP in the cytosol. GTP:pyruvate 2-O-phosphotransferase (EC 2.7.1.40), encoded by ngo:NGO1881.
- Phosphoenolpyruvate + H+ + dADP <=> Pyruvate + dATP in the cytosol. dATP:pyruvate 2-O-phosphotransferase (EC 2.7.1.40), encoded by ngo:NGO1881.
- ATP + dADP <=> dATP + ADP in the cytosol. Dadp Phosphotransferase (EC 2.7.4.6), encoded by ngo:NGO0597.
- ADP + trdrd <=> dADP + H2O + trdox in the cytosol. 2'-Deoxyadenosine 5'-diphosphate:oxidized-thioredoxin (EC 1.17.4.1), encoded by ngk:NGK_1302 or ngo:NGO0615.
- ATP + H+ + dAMP <=> ADP + dADP in the cytosol. Atp:Damp Phosphotransferase (EC 2.7.4.11, 2.7.4.3), encoded by ngo:NGO0400.
- 5-Amino-4-imidazolecarboxyamide + PRPP => AICAR + PPi + H+ in the cytosol. 1-(5'-Phosphoribosyl)-5-Amino-4-Imidazolecarboxamide:Pyrophosphate Phosphoribosyltransferase (EC 2.4.2.7), encoded by nmn:NMCC_1572.
- ATP + AMP + H+ <=> 2 ADP in the cytosol. Adenylokinase (EC 2.7.4.3), encoded by ngo:NGO0400.
- IDP + ATP <=> ITP + ADP in the cytosol. ATP:IDP phosphotransferase (EC 2.7.4.6), encoded by ngo:NGO0597.
- H2O + ITP => PPi + 2 H+ + IMP in the cytosol. Inosine 5'-triphosphate pyrophosphohydrolase (EC 3.6.1.-, 3.6.1.19, 3.6.1.8), encoded by ngk:NGK_0356 or gct:GC56T3_0826.
- =>. ATP:ADP phosphatransferase, encoded by ngo:NGO0597. Closed in the default model.
- ATP + GDP <=> ADP + GTP in the cytosol. Gdp Phosphotransferase (EC 2.7.4.6), encoded by ngo:NGO0597.
- dIDP + ATP <=> dITP + ADP in the cytosol. Atp:Didp Phosphotransferase (EC 2.7.4.6), encoded by ngo:NGO0597.
- H2O + dITP => dIMP + PPi + 2 H+ in the cytosol. 2'-Deoxyinosine-5'-triphosphate pyrophosphohydrolase (EC 3.6.1.-, 3.6.1.19), encoded by ngk:NGK_0356 or gct:GC56T3_0826.
- H2O + ATP => ADP + Phosphate + H+ in the cytosol. 3.6.4.9-RXN (EC 3.6.1.15, 3.6.1.3, 3.6.1.5), encoded by ngk:NGK_1221 or mhaz:BHR79_08540 or ngk:NGK_1342.
- ATP => cAMP + PPi + H+ in the cytosol. Adenylate Cyclase, Nucleus (EC 4.6.1.1), encoded by ngk:NGK_2086 or metu:GNH96_15220 or lep:Lepto7376_4199 or arp:NIES39_E02730 or rhl:LPU83_pLPU83d0820.
- GTP => cGMP + PPi + H+ in the cytosol. Guanylate Cyclase, Nucleus (EC 4.6.1.1, 4.6.1.2), encoded by ngk:NGK_2086 or metu:GNH96_15220 or lep:Lepto7376_4199 or arp:NIES39_E02730 or rhl:LPU83_pLPU83d0820.
- 5'-Phosphoribosyl-4-carboxy-5-aminoimidazole => H+ + 5-phosphoribosyl-5-carboxyaminoimidazole in the cytosol. 5-carboxyamino-1-(5-phospho-D-ribosyl)imidazole carboxymutase (EC 5.4.99.18), encoded by ngo:NGO0748.
- XTP + H2O => PPi + 2 H+ + XMP in the cytosol. XTP pyrophosphohydrolase (EC 3.6.1.-, 3.6.1.19, 3.6.1.66), encoded by ngk:NGK_0356 or gct:GC56T3_0826.
- H2O + GTP => PPi + 2 H+ + GMP in the cytosol. GTP diphosphohydrolase (diphosphate-forming) (EC 3.6.1.19, 3.6.1.8), encoded by ngk:NGK_0356 or gct:GC56T3_0826.
- ATP + GTP <=> AMP + 2 H+ + Guanosine 5'-triphosphate,3'-diphosphate in the cytosol. Gtp Diphosphokinase (EC 2.7.6.5), encoded by ngk:NGK_1619 or psc:A458_18515.
- Guanosine 5'-triphosphate,3'-diphosphate + H2O => Guanosine 3',5'-bis(diphosphate) + Phosphate + H+ in the cytosol. Guanosine-5'-Triphosphate,3'-Diphosphate Pyrophosphatase (EC 3.6.1.11, 3.6.1.40), encoded by ngk:NGK_0745 or tid:Thein_0147 or tav:G4V39_10830.
- ATP + APS => AppppA + Sulfate + H+ in the cytosol. APS:ATP adenylyltransferase (EC 2.7.7.53), encoded by pfi:PFC_04760.
- H2O + AppppA <=> 2 ADP in the cytosol. Bis(5'-Nucleosyl)-Tetraphosphatase (Symmetrical) (EC 3.6.1.41), encoded by ngo:NGO0231.
- ATP + ADP => Phosphate + H+ + AppppA in the cytosol. ADP:ATP adenylyltransferase (EC 2.7.7.53), encoded by pfi:PFC_04760.
- H2O + AMP <=> alpha-D-Ribose 5-phosphate + Adenine in the cytosol. Amp Phosphoribohydrolase (EC 3.2.2.4), encoded by vsa:VSAL_I0695.
- H2O + H+ + Adenine <=> HYXN + NH3 in the cytosol. Adenine aminohydrolase (EC 3.5.4.2), encoded by acin:CBP34_04590.
- PRPP + HYXN => PPi + H+ + IMP in the cytosol. Hypoxanthine Phosphoribosyltransferase (EC 2.4.2.8), encoded by nla:NLA_2780.
- PRPP + Adenine => PPi + AMP + H+ in the cytosol. ADENPRIBOSYLTRAN-RXN (EC 2.4.2.7, 2.4.2.8), encoded by nla:NLA_2780 or nmn:NMCC_1572.
- ATP + L-Aspartate + 5'-Phosphoribosyl-4-carboxy-5-aminoimidazole => ADP + Phosphate + 2 H+ + SAICAR in the cytosol. Phosphoribosylaminoimidazole-Succinocarboxamide Synthetase (EC 6.3.2.6), encoded by ngk:NGK_0487.
- ADPribose + H2O => AMP + 2 H+ + ribose-5-phosphate in the cytosol. Adp-Ribose Pyrophosphatase (EC 3.6.1.-, 3.6.1.13, 3.6.1.21), encoded by ngk:NGK_0950.